m9-EX_glc_e7.44-EX_h2o2_e0.5-oxidative_stress_7minContext_Model (extrevaro/e-merlin): Aromatic Compounds Degradation, Gallic acid Metabolism
Organism: Pseudomonas putida KT2440
3 reactions and 3 genes.
The model file names no subsystems; reactions are grouped by the subsystem or pathway that their identifiers have in BiGG, VMH, KEGG or MetaCyc, so a group may be only a fragment of its pathway.

- Gallic acid + O2 → 2 H+ + 4-oxalomesaconate (keto form) in the cytosol. Gallic acid dioxygenase, encoded by PP_2518.
- 4-oxalomesaconate (keto form) ⇌ 4-Carboxy-2-hydroxyhexa-2,4-dienedioate in the cytosol. 4 oxalmesaconate isomerase (EC 5.3.3.10), encoded by PP_2513.
- H2O + 4-Carboxy-2-hydroxyhexa-2,4-dienedioate → 4-oxalcitromalate in the cytosol. 4 oxalmesaconate hydratase (EC 4.2.1.80), encoded by PP_2515.